# Peroxisome - Halomonas sp. FeN2
KEGG pathway hafn04146
Organism: Halomonas sp. FeN2 (Prokaryotes > Bacteria > other Gammaproteobacteria > Halomonas)
The steps and any description are KEGG's general ones. This genome's genes are matched to them by orthology.
Only part of this genome's gene assignments is listed here.
Class: Cellular Processes > Transport and catabolism

[Genes]
KF947_18235: NADP-dependent isocitrate dehydrogenase [K00031; EC 1.1.1.42]
KF947_07765: malonyl-CoA decarboxylase [K01578; EC 4.1.1.9]
KF947_07590: hydroxymethylglutaryl-CoA lyase [K01640; EC 4.1.3.4]
KF947_09605: hydroxymethylglutaryl-CoA lyase [K01640; EC 4.1.3.4]
KF947_20575: hydroxymethylglutaryl-CoA lyase [K01640; EC 4.1.3.4]
KF947_00305: acyl--CoA ligase [K01897; EC 6.2.1.3]
KF947_03095: AMP-binding protein [K01897; EC 6.2.1.3]
nudC (KF947_00435): (GenBank) NAD(+) diphosphatase [K03426; EC 3.6.1.22]
KF947_17685: catalase [K03781; EC 1.11.1.6]
KF947_20350: superoxide dismutase [K04564; EC 1.15.1.1]
KF947_14550: superoxide dismutase family protein [K04565; EC 1.15.1.1]
